One subsystem of 1496.3070.PATRIC.KEGGprot.bhi (csbl/cdifficile_diet_interactions), a genome-scale metabolic model of an organism or community that the file does not name: 3 reactions and 5 genes.
The model file names no subsystems; reactions are grouped by the subsystem or pathway that their identifiers have in BiGG, VMH, KEGG or MetaCyc, so a group may be only a fragment of its pathway.
Identifiers like cdc:CD196_2524 are KEGG genes, often of other species, which seem to stand in for this genome's matching genes.

1. Acetyl-Coa:Phosphate Acetyltransferase, EC 2.3.1.8
   Phosphate + Acetyl-CoA <-> Acetylphosphate + CoA  (cytosol)
   Genes: cdc:CD196_2524 or rtg:NCTC13098_06494 or pdc:CDIF630_02124

2. Acetate Kinase (Ec:2.7.2.1), EC 2.7.2.15
   ATP + Acetate <-> ADP + Acetylphosphate  (cytosol)
   Genes: cdf:CD630_11750

3. (5-L-Glutamyl)-Peptide:Taurine 5-Glutamyltransferase, EC 2.3.2.2
   Taurine + (5-L-Glutamyl)-peptide <-> 5-Glutamyl-taurine + Peptide  (cytosol)
   Genes: cdf:CD630_15340

Genes: cdc:CD196_2524, rtg:NCTC13098_06494, pdc:CDIF630_02124, cdf:CD630_11750, cdf:CD630_15340

Subsystem: Taurine and hypotaurine metabolism